Desulfovibrio_desulfuricans_G20_SEED_model (yw595/SEED): Coenzyme A Biosynthesis
Organism: Desulfovibrio desulfuricans
8 reactions and 6 genes.

1. (R)-Pantoate:beta-alanine ligase (AMP-forming), EC 6.3.2.1
   ATP + beta-Alanine + Pantoate → PPi + AMP + PAN  (cytosol)
   Genes: peg.705

2. ATP:pantothenate 4'-phosphotransferase, EC 2.7.1.33
   ATP + PAN ⇌ ADP + 4-phosphopantothenate  (cytosol)
   Genes: peg.1084

3. (R)-4'-Phosphopantothenate:L-cysteine ligase, EC 6.3.2.5
   ATP + L-Cysteine + 4-phosphopantothenate → PPi + AMP + (R)-4'-Phosphopantothenoyl-L-cysteine  (cytosol)
   Genes: peg.545

4. N-[(R)-4'-Phosphopantothenoyl]-L-cysteine carboxy-lyase, EC 4.1.1.36
   H+ + (R)-4'-Phosphopantothenoyl-L-cysteine → CO2 + Phosphopantetheine  (cytosol)
   Genes: peg.545

5. ATP:pantetheine-4'-phosphate adenylyltransferase, EC 2.7.7.3
   ATP + Phosphopantetheine ⇌ PPi + Dephospho-CoA  (cytosol)
   Genes: peg.1596

6. phosphopantothenate-cysteine ligase, EC 6.3.2.5
   CTP + L-Cysteine + 4-phosphopantothenate → PPi + CMP + (R)-4'-Phosphopantothenoyl-L-cysteine  (cytosol)
   Genes: peg.545

7. 5,10-Methylenetetrahydrofolate:3-methyl-2-oxobutanoate, EC 2.1.2.11
   H2O + 3-Methyl-2-oxobutanoate + 5-10-Methylenetetrahydrofolate ⇌ Tetrahydrofolate + 2-Dehydropantoate  (cytosol)
   Genes: peg.707

8. (R)-Pantoate:NADP+ 2-oxidoreductase, EC 1.1.1.169
   NADP + Pantoate ⇌ NADPH + H+ + 2-Dehydropantoate  (cytosol)
   Genes: peg.2116

Genes: peg.705, peg.1084, peg.707, peg.545, peg.1596, peg.2116